One subsystem of 189426.0 (lanl/friendlyNets), a genome-scale metabolic model of Paenibacillus odorifer: 16 reactions and 18 genes.
The model file names no subsystems; reactions are grouped by the subsystem or pathway that their identifiers have in BiGG, VMH, KEGG or MetaCyc, so a group may be only a fragment of its pathway.

reaction | equation | compartment | EC | gene rule | PMID
5,6,7,8-tetrahydrobiopterin:NAD+ oxidoreductase | Dihydrobiopterin + NADH + H+ ⇌ Tetrahydrobiopterin + NAD | cytosol | 1.5.1.34, 1.6.99.7 | AIQ73762.1 or AIQ73819.1 or AIQ72286.1 | -
5,6,7,8-tetrahydrobiopterin:NADP+ oxidoreductase | NADPH + H+ + Dihydrobiopterin ⇌ NADP + Tetrahydrobiopterin | cytosol | 1.5.1.34 | AIQ73762.1 or AIQ73819.1 or AIQ72286.1 | -
chorismate:L-glutamine aminotransferase | L-Glutamine + Chorismate ⇌ L-Glutamate + ADC | cytosol | 2.6.1.85 | AIQ71868.1 or AIQ71867.1 | -
7,8-dihydropteroate:L-glutamate ligase (ADP-forming) | ATP + L-Glutamate + Dihydropteroate → ADP + Phosphate + H+ + Dihydrofolate | cytosol | 6.3.2.12, 6.3.2.17 | (AIQ72012.1 or AIQ76167.1) and (AIQ72012.1 or AIQ76167.1) | -
Tetrahydrofolate:L-glutamate gamma-ligase (ADP-forming) | ATP + L-Glutamate + Tetrahydrofolate → THF-L-glutamate + ADP + Phosphate + H+ | cytosol | 6.3.2.17 | AIQ72012.1 or AIQ76167.1 | -
4-amino-4-deoxychorismate pyruvate-lyase | ADC → Pyruvate + H+ + ABEE | cytosol | 4.1.3.38 | AIQ71869.1 | -
2-amino-4-hydroxy-6-hydroxymethyl-7,8-dihydropteridine-diphosphate:4-aminobenzoate 2-amino-4-hydroxydihydropteridine-6-methenyltransferase | ABEE + 2-Amino-4-hydroxy-6-hydroxymethyl-7-8-dihydropteridinediphosphate → PPi + H+ + Dihydropteroate | cytosol | 2.5.1.15 | AIQ71872.1 or AIQ71870.1 | -
2-amino-4-hydroxy-6-hydroxymethyl-7,8-dihydropteridine:4-aminobenzoate 2-amino-4-hydroxydihydropteridine-6-methenyltransferase | ABEE + 6-hydroxymethyl dihydropterin ⇌ H2O + Dihydropteroate | cytosol | 2.5.1.15 | AIQ71872.1 or AIQ71870.1 | -
GTP 8,9-hydrolase | H2O + GTP → Formamidopyrimidine nucleoside triphosphate | cytosol | 3.5.4.16 | AIQ72334.1 | -
formamidopyrimidine nucleoside triphosphate amidohydrolase | Formamidopyrimidine nucleoside triphosphate + H2O ⇌ 2,5-Diaminopyrimidine nucleoside triphosphate + Formate + H+ | cytosol | 3.5.4.16 | AIQ72334.1 | -
2,5-Diaminopyrimidine nucleoside triphosphate mutase | 2,5-Diaminopyrimidine nucleoside triphosphate ⇌ 2,5-Diamino-6-(5'-triphosphoryl-3',4'-trihydroxy-2'-oxopentyl)- amino-4-oxopyrimidine | cytosol | 3.5.4.16 | AIQ72954.1 or AIQ72334.1 | -
2-Amino-4-hydroxy-6-(erythro-1,2,3-trihydroxypropyl) dihydropteridine triphosphate hydrolase | 2,5-Diamino-6-(5'-triphosphoryl-3',4'-trihydroxy-2'-oxopentyl)- amino-4-oxopyrimidine → 7,8-Dihydroneopterin 3'-triphosphate + H2O | cytosol | 3.5.4.16 | AIQ75980.1 or AIQ72334.1 | -
2-Amino-4-hydroxy-6-(erythro-1,2,3-trihydroxypropyl) dihydropteridine triphosphate phosphohydrolase (alkaline optimum) | 3 H2O + 7,8-Dihydroneopterin 3'-triphosphate → 3 Phosphate + 3 H+ + Dihydroneopterin | cytosol | 3.1.3.1 | AIQ75186.1 or AIQ75321.1 or AIQ75712.1 | -
2-amino-4-hydroxy-6-(D-erythro-1,2,3-trihydroxypropyl)-7,8-dihydropteridine glycolaldehyde-lyase | Dihydroneopterin ⇌ Glycolaldehyde + 6-hydroxymethyl dihydropterin | cytosol | 4.1.2.25 | AIQ71871.1 | -
ATP:2-amino-4-hydroxy-6-hydroxymethyl-7,8-dihydropteridine 6'-pyrophosphotransferase | ATP + 6-hydroxymethyl dihydropterin → AMP + H+ + 2-Amino-4-hydroxy-6-hydroxymethyl-7-8-dihydropteridinediphosphate | cytosol | 2.7.6.3 | AIQ71872.1 | -
7-aminomethyl-7-carbaguanine:NADP+ oxidoreductase | Base Q + 2 NADP ⇌ 7-Cyano-7-deazaguanine + 2 NADPH + 3 H+ | cytosol | 1.7.1.13 | AIQ74692.1 | -

Genes: AIQ71872.1, AIQ71870.1, AIQ71871.1, AIQ75980.1, AIQ72334.1, AIQ72954.1, AIQ75186.1, AIQ75321.1, AIQ75712.1, AIQ73762.1, AIQ73819.1, AIQ72286.1, AIQ71869.1, AIQ71868.1, AIQ71867.1, AIQ72012.1, AIQ76167.1, AIQ74692.1

Subsystem: Folate biosynthesis